AGORA 1.03 Bifidobacterium mongoliense DSM 21395: Unassigned
Organism: Bifidobacterium mongoliense DSM 21395
5 reactions and 5 genes.

reaction | equation | compartment | EC | gene rule | PMID
Oxaloacetate Decarboxylase | H+ + Oxaloacetate => CO2 + pyruvate | cytosol | 1.1.1.38, 1.1.1.40, 4.1.1.3 | g.239961.CDS.1668 | -
D-Glyceraldehyde:NAD+ Oxidoreductase Ec:1.2.1.3 | D-Glyceraldehyde + H2O + NAD+ <=> D-glycerate + 2 H+ + NADH | cytosol | - | g.239961.CDS.1447 | -
ATP:(R)-Glycerate 3-Phosphotransferase Ec:2.7.1.31 | ATP + D-glycerate => 3-Phospho-D-glycerate + ADP + H+ | cytosol | - | g.239961.CDS.1388 or g.239961.CDS.140 | -
Isocitrate:NADP+ Oxidoreductase (Decarboxylating) Ec:1.1.1.42 | Isocitrate + NADP+ <=> oxalatosuccinate(3-) + H+ + NADPH | cytosol | 1.1.1.42 | g.239961.CDS.1541 | -
Oxalosuccinate:NADP+ Oxidoreductase (Decarboxylating) Ec:1.1.1.42 | oxalatosuccinate(3-) + H+ => 2-Oxoglutarate + CO2 | cytosol | 1.1.1.42 | g.239961.CDS.1541 | -